# Cardiolipin Biosynthesis CL(14:0/18:2(9Z,11Z)/i-22:0/24:0) (SMP0201097, PW202790)

Organism: Homo sapiens
Category: Metabolic

## Description
Cardiolipin (CL) is an important component of the inner mitochondrial membrane where it constitutes about 20% of the total lipid composition. It is essential for the optimal function of numerous enzymes that are involved in mitochondrial energy metabolism (Wikipedia). Cardiolipin biosynthesis occurs mainly in the mitochondria, but there also exists an alternative synthesis route for CDP-diacylglycerol that takes place in the endoplasmic reticulum. This second route may supplement this pathway. All membrane-localized enzymes are coloured dark green in the image. First, dihydroxyacetone phosphate (or glycerone phosphate) from glycolysis is used by the cytosolic enzyme glycerol-3-phosphate dehydrogenase [NAD(+)] to synthesize sn-glycerol 3-phosphate. Second, the mitochondrial outer membrane enzyme glycerol-3-phosphate acyltransferase esterifies an acyl-group to the sn-1 position of sn-glycerol 3-phosphate to form 1-acyl-sn-glycerol 3-phosphate (lysophosphatidic acid or LPA). Third, the enzyme 1-acyl-sn-glycerol-3-phosphate acyltransferase converts LPA into phosphatidic acid (PA or 1,2-diacyl-sn-glycerol 3-phosphate) by esterifying an acyl-group to the sn-2 position of the glycerol backbone. PA is then transferred to the inner mitochondrial membrane to continue cardiolipin synthesis. Fourth, magnesium-dependent phosphatidate cytidylyltransferase catalyzes the conversion of PA into CDP-diacylglycerol. Fifth, CDP-diacylglycerol--glycerol-3-phosphate 3-phosphatidyltransferase synthesizes phosphatidylglycerophosphate (PGP). Sixth, phosphatidylglycerophosphatase and protein-tyrosine phosphatase dephosphorylates PGP to form phosphatidylglycerol (PG). Last, cardiolipin synthase catalyzes the synthesis of cardiolipin by transferring a phosphatidyl group from a second CDP-diacylglycerol to PG. It requires a divalent metal cation cofactor.

## References
PMID 16678169, PMID 21173190, PMID 22409430, PMID 16460752, PMID 24549054, PMID 7772607, PMID 14702039, PMID 17974005